One subsystem of AGORA2 Escherichia coli O104 H4 str 11 4404, a genome-scale metabolic model of Escherichia coli O104 H4 str 11 4404, version 2.01: 1159 reactions (part 6 of 6).

reaction | equation | compartment | EC | gene rule | PMID
Glucuronate transport in via proton symport SCH 57871 Glucuronide, periplasmatic | proton [periplasm] + SCH 57871 Glucuronide [periplasm] => proton [cytosol] + SCH 57871 Glucuronide [cytosol] | several | - | - | -
beta-glucuronidase reaction product export SCH 57871, periplasmatic | SCH 57871 [cytosol] => SCH 57871 [periplasm] | several | - | - | -
SCH 57871 diffusion extracellular to periplasm | SCH 57871 [extracellular space] <=> SCH 57871 [periplasm] | several | - | - | -
selenite diffusion extracellular to periplasm | selenite [extracellular space] <=> selenite [periplasm] | several | - | - | -
selenate diffusion extracellular to periplasm | selenate [extracellular space] <=> selenate [periplasm] | several | - | - | -
D-serine diffusion extracellular to periplasm | D-serine [extracellular space] <=> D-serine [periplasm] | several | - | - | -
d_Serine transport via proton symport, periplasmatic | proton [periplasm] + D-serine [periplasm] <=> proton [cytosol] + D-serine [cytosol] | several | - | - | -
L-serine diffusion extracellular to periplasm | L-serine [extracellular space] <=> L-serine [periplasm] | several | - | - | -
Major Facilitator (Mfs) Tcdb:2.A.18.8.1, periplasmatic | proton [periplasm] + L-serine [periplasm] => proton [cytosol] + L-serine [cytosol] | several | - | - | -
Major Facilitator (Mfs) Tcdb:2.A.1.44.1, periplasmatic | L-serine [periplasm] <=> L-serine [cytosol] | several | - | - | -
Nw 1689 Acyl Glucuronide diffusion extracellular to periplasm | Nw 1689 Acyl Glucuronide [extracellular space] <=> Nw 1689 Acyl Glucuronide [periplasm] | several | - | - | -
Glucuronate transport in via proton symport Nw 1689 Acyl Glucuronide, periplasmatic | proton [periplasm] + Nw 1689 Acyl Glucuronide [periplasm] => proton [cytosol] + Nw 1689 Acyl Glucuronide [cytosol] | several | - | - | -
beta-glucuronidase reaction product export Nw 1689 (N-Dealkylated Safinamide), periplasmatic | Nw 1689 (N-Dealkylated Safinamide) [cytosol] => Nw 1689 (N-Dealkylated Safinamide) [periplasm] | several | - | - | -
Nw 1689 (N-Dealkylated Safinamide) diffusion extracellular to periplasm | Nw 1689 (N-Dealkylated Safinamide) [extracellular space] <=> Nw 1689 (N-Dealkylated Safinamide) [periplasm] | several | - | - | -
Sulfathiazole Glucuronide diffusion extracellular to periplasm | Sulfathiazole Glucuronide [extracellular space] <=> Sulfathiazole Glucuronide [periplasm] | several | - | - | -
Glucuronate transport in via proton symport Sulfathiazole Glucuronide, periplasmatic | proton [periplasm] + Sulfathiazole Glucuronide [periplasm] => proton [cytosol] + Sulfathiazole Glucuronide [cytosol] | several | - | - | -
beta-glucuronidase reaction product export Sulfathiazole, periplasmatic | Sulfathiazole [cytosol] => Sulfathiazole [periplasm] | several | - | - | -
Sulfathiazole diffusion extracellular to periplasm | Sulfathiazole [extracellular space] <=> Sulfathiazole [periplasm] | several | - | - | -
Siroheme diffusion extracellular to periplasm | Siroheme [extracellular space] <=> Siroheme [periplasm] | several | - | - | -
Siroheme transport via ABC system, periplasmatic | ATP [cytosol] + Water [cytosol] + Siroheme [periplasm] => ADP [cytosol] + proton [cytosol] + hydrogenphosphate [cytosol] + Siroheme [cytosol] | several | - | - | -
simvastatin-acyl-glucuronide diffusion extracellular to periplasm | simvastatin-acyl-glucuronide [extracellular space] <=> simvastatin-acyl-glucuronide [periplasm] | several | - | - | -
Glucuronate transport in via proton symport simvastatin-acyl-glucuronide, periplasmatic | proton [periplasm] + simvastatin-acyl-glucuronide [periplasm] => proton [cytosol] + simvastatin-acyl-glucuronide [cytosol] | several | - | - | -
2-Sulfamoylacetylphenol Glucuronide diffusion extracellular to periplasm | 2-Sulfamoylacetylphenol Glucuronide [extracellular space] <=> 2-Sulfamoylacetylphenol Glucuronide [periplasm] | several | - | - | -
Glucuronate transport in via proton symport 2-Sulfamoylacetylphenol Glucuronide, periplasmatic | proton [periplasm] + 2-Sulfamoylacetylphenol Glucuronide [periplasm] => proton [cytosol] + 2-Sulfamoylacetylphenol Glucuronide [cytosol] | several | - | - | -
beta-glucuronidase reaction product export 2-Sulfamoylacetylphenol, periplasmatic | 2-Sulfamoylacetylphenol [cytosol] => 2-Sulfamoylacetylphenol [periplasm] | several | - | - | -
2-Sulfamoylacetylphenol diffusion extracellular to periplasm | 2-Sulfamoylacetylphenol [extracellular space] <=> 2-Sulfamoylacetylphenol [periplasm] | several | - | - | -
beta-glucuronidase reaction product export simvastatin dihydroxy acid form, periplasmatic | simvastatin dihydroxy acid form [cytosol] => simvastatin dihydroxy acid form [periplasm] | several | - | - | -
simvastatin dihydroxy acid form diffusion extracellular to periplasm | simvastatin dihydroxy acid form [extracellular space] <=> simvastatin dihydroxy acid form [periplasm] | several | - | - | -
SN38 glucuronide diffusion extracellular to periplasm | SN38 glucuronide [extracellular space] <=> SN38 glucuronide [periplasm] | several | - | - | -
Glucuronate transport in via proton symport SN38 glucuronide, periplasmatic | proton [periplasm] + SN38 glucuronide [periplasm] => proton [cytosol] + SN38 glucuronide [cytosol] | several | - | - | -
beta-glucuronidase reaction product export SN-38 (active metabolite of irinotecan), periplasmatic | SN-38 [cytosol] => SN-38 [periplasm] | several | - | - | -
SN-38 diffusion extracellular to periplasm | SN-38 [extracellular space] <=> SN-38 [periplasm] | several | - | - | -
sulfate diffusion extracellular to periplasm | sulfate [extracellular space] <=> sulfate [periplasm] | several | - | - | -
sulfate transport in via proton symport, periplasmatic | proton [periplasm] + sulfate [periplasm] <=> proton [cytosol] + sulfate [cytosol] | several | - | - | -
sulfate transport via ABC system, periplasmatic | ATP [cytosol] + Water [cytosol] + sulfate [periplasm] => ADP [cytosol] + proton [cytosol] + hydrogenphosphate [cytosol] + sulfate [cytosol] | several | 3.6.3.25 | - | -
Spermidine diffusion extracellular to periplasm | Spermidine [extracellular space] <=> Spermidine [periplasm] | several | - | - | -
spermidine transport via ABC system, periplasmatic | ATP [cytosol] + Water [cytosol] + Spermidine [periplasm] => ADP [cytosol] + proton [cytosol] + hydrogenphosphate [cytosol] + Spermidine [cytosol] | several | 3.6.3.31 | - | -
Sulfinpyrazone Glucuronide diffusion extracellular to periplasm | Sulfinpyrazone Glucuronide [extracellular space] <=> Sulfinpyrazone Glucuronide [periplasm] | several | - | - | -
Glucuronate transport in via proton symport Sulfinpyrazone Glucuronide, periplasmatic | proton [periplasm] + Sulfinpyrazone Glucuronide [periplasm] => proton [cytosol] + Sulfinpyrazone Glucuronide [cytosol] | several | - | - | -
Sulfinpyrazone Sulfone Glucuronide diffusion extracellular to periplasm | Sulfinpyrazone Sulfone Glucuronide [extracellular space] <=> Sulfinpyrazone Sulfone Glucuronide [periplasm] | several | - | - | -
Glucuronate transport in via proton symport Sulfinpyrazone Sulfone Glucuronide, periplasmatic | proton [periplasm] + Sulfinpyrazone Sulfone Glucuronide [periplasm] => proton [cytosol] + Sulfinpyrazone Sulfone Glucuronide [cytosol] | several | - | - | -
beta-glucuronidase reaction product export Sulfinpyrazone Sulfone, periplasmatic | Sulfinpyrazone Sulfone [cytosol] => Sulfinpyrazone Sulfone [periplasm] | several | - | - | -
Sulfinpyrazone Sulfone diffusion extracellular to periplasm | Sulfinpyrazone Sulfone [extracellular space] <=> Sulfinpyrazone Sulfone [periplasm] | several | - | - | -
beta-glucuronidase reaction product export Sulfinpyrazone, periplasmatic | Sulfinpyrazone [cytosol] => Sulfinpyrazone [periplasm] | several | - | - | -
Sulfinpyrazone diffusion extracellular to periplasm | Sulfinpyrazone [extracellular space] <=> Sulfinpyrazone [periplasm] | several | - | - | -
Sitagliptin M3 (Ether Glucuronide Conjugate Of A Hydroxylated Derivative) diffusion extracellular to periplasm | Sitagliptin M3 (Ether Glucuronide Conjugate Of A Hydroxylated Derivative) [extracellular space] <=> Sitagliptin M3 (Ether Glucuronide Conjugate Of A Hydroxylated Derivative) [periplasm] | several | - | - | -
Glucuronate transport in via proton symport Sitagliptin M3 (Ether Glucuronide Conjugate Of A Hydroxylated Derivative), periplasm... <Preview truncated at 128 characters> | proton [periplasm] + Sitagliptin M3 (Ether Glucuronide Conjugate Of A Hydroxylated Derivative) [periplasm] => proton [cytosol] + Sitagliptin M3 (Ether Glucuronide Conjugate Of A Hydroxylated Derivative) [cytosol] | several | - | - | -
Sitagliptin M4 (N-Carbomyl Glucuronide Conjugate) diffusion extracellular to periplasm | Sitagliptin M4 (N-Carbomyl Glucuronide Conjugate) [extracellular space] <=> Sitagliptin M4 (N-Carbomyl Glucuronide Conjugate) [periplasm] | several | - | - | -
Glucuronate transport in via proton symport Sitagliptin M4 (N-Carbomyl Glucuronide Conjugate), periplasmatic | proton [periplasm] + Sitagliptin M4 (N-Carbomyl Glucuronide Conjugate) [periplasm] => proton [cytosol] + Sitagliptin M4 (N-Carbomyl Glucuronide Conjugate) [cytosol] | several | - | - | -
beta-glucuronidase reaction product export Sitagliptin, periplasmatic | Sitagliptin [cytosol] => Sitagliptin [periplasm] | several | - | - | -
Sitagliptin diffusion extracellular to periplasm | Sitagliptin [extracellular space] <=> Sitagliptin [periplasm] | several | - | - | -
Stachyose diffusion extracellular to periplasm | Stachyose [extracellular space] <=> Stachyose [periplasm] | several | - | - | -
stachyose transport via ABC system (import), periplasmatic | ATP [cytosol] + Water [cytosol] + Stachyose [periplasm] => ADP [cytosol] + proton [cytosol] + hydrogenphosphate [cytosol] + Stachyose [cytosol] | several | - | - | -
Sucrose diffusion extracellular to periplasm | Sucrose [extracellular space] <=> Sucrose [periplasm] | several | - | - | -
sucrose transport via PEP:Pyr PTS, periplasmatic | Phosphoenolpyruvate [cytosol] + Sucrose [periplasm] => Pyruvate [cytosol] + Sucrose 6-phosphate [cytosol] | several | - | - | -
sulfoacetate diffusion extracellular to periplasm | sulfoacetate [extracellular space] <=> sulfoacetate [periplasm] | several | - | - | -
sulfoacetate transport via ABC system, periplasmatic | ATP [cytosol] + Water [cytosol] + sulfoacetate [periplasm] => ADP [cytosol] + proton [cytosol] + hydrogenphosphate [cytosol] + sulfoacetate [cytosol] | several | - | - | -
S-4-Hydroxywarfarin Glucuronate diffusion extracellular to periplasm | S-4-Hydroxywarfarin Glucuronate [extracellular space] <=> S-4-Hydroxywarfarin Glucuronate [periplasm] | several | - | - | -
Glucuronate transport in via proton symport S-4-Hydroxywarfarin Glucuronate, periplasmatic | S-4-Hydroxywarfarin Glucuronate [periplasm] + proton [periplasm] => S-4-Hydroxywarfarin Glucuronate [cytosol] + proton [cytosol] | several | - | - | -
beta-glucuronidase reaction product export S-4-Hydroxywarfarin, periplasmatic | S-4-Hydroxywarfarin [cytosol] => S-4-Hydroxywarfarin [periplasm] | several | - | - | -
S-4-Hydroxywarfarin diffusion extracellular to periplasm | S-4-Hydroxywarfarin [extracellular space] <=> S-4-Hydroxywarfarin [periplasm] | several | - | - | -
S-6-Hydroxywarfarin Glucuronate diffusion extracellular to periplasm | S-6-Hydroxywarfarin Glucuronate [extracellular space] <=> S-6-Hydroxywarfarin Glucuronate [periplasm] | several | - | - | -
Glucuronate transport in via proton symport S-6-Hydroxywarfarin Glucuronate, periplasmatic | S-6-Hydroxywarfarin Glucuronate [periplasm] + proton [periplasm] => S-6-Hydroxywarfarin Glucuronate [cytosol] + proton [cytosol] | several | - | - | -
beta-glucuronidase reaction product export S-6-Hydroxywarfarin, periplasmatic | S-6-Hydroxywarfarin [cytosol] => S-6-Hydroxywarfarin [periplasm] | several | - | - | -
S-6-Hydroxywarfarin diffusion extracellular to periplasm | S-6-Hydroxywarfarin [extracellular space] <=> S-6-Hydroxywarfarin [periplasm] | several | - | - | -
D-Tagaturonate diffusion extracellular to periplasm | D-Tagaturonate [extracellular space] <=> D-Tagaturonate [periplasm] | several | - | - | -
D-Tagaturonate transport via ABC system, periplasmatic | ATP [cytosol] + Water [cytosol] + D-Tagaturonate [periplasm] => ADP [cytosol] + proton [cytosol] + hydrogenphosphate [cytosol] + D-Tagaturonate [cytosol] | several | - | - | -
N-(2-Methyl-3-Chlorophenyl)-Anthranilic Acid diffusion extracellular to periplasm | N-(2-Methyl-3-Chlorophenyl)-Anthranilic Acid [extracellular space] <=> N-(2-Methyl-3-Chlorophenyl)-Anthranilic Acid [periplasm] | several | - | - | -
Glucuronate transport in via proton symport N-(2-Methyl-3-Chlorophenyl)-Anthranilic Acid, periplasmatic | proton [periplasm] + N-(2-Methyl-3-Chlorophenyl)-Anthranilic Acid [periplasm] => proton [cytosol] + N-(2-Methyl-3-Chlorophenyl)-Anthranilic Acid [cytosol] | several | - | - | -
Taurine diffusion extracellular to periplasm | Taurine [extracellular space] <=> Taurine [periplasm] | several | - | - | -
taurine transport via ABC system, periplasmatic | ATP [cytosol] + Water [cytosol] + Taurine [periplasm] => ADP [cytosol] + proton [cytosol] + hydrogenphosphate [cytosol] + Taurine [cytosol] | several | 3.6.3.36 | - | -
Taurocholate diffusion extracellular to periplasm | taurocholate [extracellular space] <=> taurocholate [periplasm] | several | - | - | -
taurochenodeoxycholate diffusion extracellular to periplasm | taurochenodeoxycholate [extracellular space] <=> taurochenodeoxycholate [periplasm] | several | - | - | -
Taurodeoxycholic acid diffusion extracellular to periplasm | Taurodeoxycholic acid [extracellular space] <=> Taurodeoxycholic acid [periplasm] | several | - | - | -
Troglitazone Glucuronide diffusion extracellular to periplasm | Troglitazone Glucuronide [extracellular space] <=> Troglitazone Glucuronide [periplasm] | several | - | - | -
Glucuronate transport in via proton symport Troglitazone Glucuronide, periplasmatic | proton [periplasm] + Troglitazone Glucuronide [periplasm] => proton [cytosol] + Troglitazone Glucuronide [cytosol] | several | - | - | -
beta-glucuronidase reaction product export Troglitazone, periplasmatic | Troglitazone [cytosol] => Troglitazone [periplasm] | several | - | - | -
Troglitazone diffusion extracellular to periplasm | Troglitazone [extracellular space] <=> Troglitazone [periplasm] | several | - | - | -
Tetrahydrofolate secretion, periplasmatic | 5,6,7,8-Tetrahydrofolate [cytosol] => 5,6,7,8-Tetrahydrofolate [periplasm] | several | - | - | -
5,6,7,8-Tetrahydrofolate diffusion extracellular to periplasm | 5,6,7,8-Tetrahydrofolate [extracellular space] <=> 5,6,7,8-Tetrahydrofolate [periplasm] | several | - | - | -
Thiamin diffusion extracellular to periplasm | Thiamin [extracellular space] <=> Thiamin [periplasm] | several | - | - | -
thiamine transport via ABC system, periplasmatic | ATP [cytosol] + Water [cytosol] + Thiamin [periplasm] => ADP [cytosol] + proton [cytosol] + hydrogenphosphate [cytosol] + Thiamin [cytosol] | several | - | - | -
Thiamine export via diffusion, periplasmatic | Thiamin [cytosol] => Thiamin [periplasm] | several | - | - | -
L-threonine diffusion extracellular to periplasm | L-threonine [extracellular space] <=> L-threonine [periplasm] | several | - | - | -
L-threonine reversible transport via proton symport, periplasmatic | proton [periplasm] + L-threonine [periplasm] <=> proton [cytosol] + L-threonine [cytosol] | several | - | - | -
beta-glucuronidase reaction product export thiomethyl-sulphoxide-conjugate-acetaminophen, periplasmatic | thiomethyl-sulphoxide-conjugate-acetaminophen [cytosol] => thiomethyl-sulphoxide-conjugate-acetaminophen [periplasm] | several | - | - | -
thiomethyl-sulphoxide-conjugate-acetaminophen diffusion extracellular to periplasm | thiomethyl-sulphoxide-conjugate-acetaminophen [extracellular space] <=> thiomethyl-sulphoxide-conjugate-acetaminophen [periplasm] | several | - | - | -
Thymidine diffusion extracellular to periplasm | Thymidine [extracellular space] <=> Thymidine [periplasm] | several | - | - | -
Thymidine Transport in via Proton Symport Reversible, periplasmatic | proton [periplasm] + Thymidine [periplasm] <=> proton [cytosol] + Thymidine [cytosol] | several | - | - | -
Thymidine Transport in via Sodium Symport, periplasmatic | Sodium [periplasm] + Thymidine [periplasm] => Sodium [cytosol] + Thymidine [cytosol] | several | - | - | -
beta-glucuronidase reaction product export Tolfenamic Acid 1A, periplasmatic | Tolfenamic Acid 1A [cytosol] => Tolfenamic Acid 1A [periplasm] | several | - | - | -
Tolfenamic Acid 1A diffusion extracellular to periplasm | Tolfenamic Acid 1A [extracellular space] <=> Tolfenamic Acid 1A [periplasm] | several | - | - | -
beta-glucuronidase reaction product export Tolfenamic Acid 1B, periplasmatic | Tolfenamic Acid 1B [cytosol] => Tolfenamic Acid 1B [periplasm] | several | - | - | -
Tolfenamic Acid 1B diffusion extracellular to periplasm | Tolfenamic Acid 1B [extracellular space] <=> Tolfenamic Acid 1B [periplasm] | several | - | - | -
beta-glucuronidase reaction product export Tolfenamic Acid 1X, periplasmatic | Tolfenamic Acid 1X [cytosol] => Tolfenamic Acid 1X [periplasm] | several | - | - | -
Tolfenamic Acid 1X diffusion extracellular to periplasm | Tolfenamic Acid 1X [extracellular space] <=> Tolfenamic Acid 1X [periplasm] | several | - | - | -
beta-glucuronidase reaction product export Tolfenamic Acid 2A, periplasmatic | Tolfenamic Acid 2A [cytosol] => Tolfenamic Acid 2A [periplasm] | several | - | - | -
Tolfenamic Acid 2A diffusion extracellular to periplasm | Tolfenamic Acid 2A [extracellular space] <=> Tolfenamic Acid 2A [periplasm] | several | - | - | -
beta-glucuronidase reaction product export Tolfenamic Acid 2, periplasmatic | Tolfenamic Acid 2 [cytosol] => Tolfenamic Acid 2 [periplasm] | several | - | - | -
Tolfenamic Acid 2 diffusion extracellular to periplasm | Tolfenamic Acid 2 [extracellular space] <=> Tolfenamic Acid 2 [periplasm] | several | - | - | -
beta-glucuronidase reaction product export Tolfenamic Acid 3, periplasmatic | Tolfenamic Acid 3 [cytosol] => Tolfenamic Acid 3 [periplasm] | several | - | - | -
Tolfenamic Acid 3 diffusion extracellular to periplasm | Tolfenamic Acid 3 [extracellular space] <=> Tolfenamic Acid 3 [periplasm] | several | - | - | -
beta-glucuronidase reaction product export Tolfenamic Acid 4, periplasmatic | Tolfenamic Acid 4 [cytosol] => Tolfenamic Acid 4 [periplasm] | several | - | - | -
Tolfenamic Acid 4 diffusion extracellular to periplasm | Tolfenamic Acid 4 [extracellular space] <=> Tolfenamic Acid 4 [periplasm] | several | - | - | -
N-(2-Hydroxymethyl-3-Chlorophenyl)-Anthranilic Acid  diffusion extracellular to periplasm | N-(2-Hydroxymethyl-3-Chlorophenyl)-Anthranilic Acid [extracellular space] <=> N-(2-Hydroxymethyl-3-Chlorophenyl)-Anthranilic Acid [periplasm] | several | - | - | -
Glucuronate transport in via proton symport N-(2-Hydroxymethyl-3-Chlorophenyl)-Anthranilic Acid, periplasmatic | proton [periplasm] + N-(2-Hydroxymethyl-3-Chlorophenyl)-Anthranilic Acid [periplasm] => proton [cytosol] + N-(2-Hydroxymethyl-3-Chlorophenyl)-Anthranilic Acid [cytosol] | several | - | - | -
N-(2-Hydroxymethyl-3-Chloro-4-Hydroxyphenyl)-Anthranilic Acid  diffusion extracellular to periplasm | N-(2-Hydroxymethyl-3-Chloro-4-Hydroxyphenyl)-Anthranilic Acid [extracellular space] <=> N-(2-Hydroxymethyl-3-Chloro-4-Hydroxyphenyl)-Anthranilic Acid [periplasm] | several | - | - | -
Glucuronate transport in via proton symport N-(2-Hydroxymethyl-3-Chloro-4-Hydroxyphenyl)-Anthranilic Acid, periplasmatic | proton [periplasm] + N-(2-Hydroxymethyl-3-Chloro-4-Hydroxyphenyl)-Anthranilic Acid [periplasm] => proton [cytosol] + N-(2-Hydroxymethyl-3-Chloro-4-Hydroxyphenyl)-Anthranilic Acid [cytosol] | several | - | - | -
N-(2-Formyl-3-Chlorophenyl) Anthranilic Acid  diffusion extracellular to periplasm | N-(2-Formyl-3-Chlorophenyl) Anthranilic Acid [extracellular space] <=> N-(2-Formyl-3-Chlorophenyl) Anthranilic Acid [periplasm] | several | - | - | -
Glucuronate transport in via proton symport N-(2-Formyl-3-Chlorophenyl) Anthranilic Acid, periplasmatic | proton [periplasm] + N-(2-Formyl-3-Chlorophenyl) Anthranilic Acid [periplasm] => proton [cytosol] + N-(2-Formyl-3-Chlorophenyl) Anthranilic Acid [cytosol] | several | - | - | -
Tolfenamic Acid M4A diffusion extracellular to periplasm | Tolfenamic Acid M4A [extracellular space] <=> Tolfenamic Acid M4A [periplasm] | several | - | - | -
Glucuronate transport in via proton symport Tolfenamic Acid M4A, periplasmatic | proton [periplasm] + Tolfenamic Acid M4A [periplasm] => proton [cytosol] + Tolfenamic Acid M4A [cytosol] | several | - | - | -
N-(2-Methyl-3- Chloro-4-Hydroxyphenyl)-Anthranilic Acid  diffusion extracellular to periplasm | N-(2-Methyl-3- Chloro-4-Hydroxyphenyl)-Anthranilic Acid [extracellular space] <=> N-(2-Methyl-3- Chloro-4-Hydroxyphenyl)-Anthranilic Acid [periplasm] | several | - | - | -
Glucuronate transport in via proton symport N-(2-Methyl-3- Chloro-4-Hydroxyphenyl)-Anthranilic Acid, periplasmatic | proton [periplasm] + N-(2-Methyl-3- Chloro-4-Hydroxyphenyl)-Anthranilic Acid [periplasm] => proton [cytosol] + N-(2-Methyl-3- Chloro-4-Hydroxyphenyl)-Anthranilic Acid [cytosol] | several | - | - | -
Tolfenamic Acid M5A diffusion extracellular to periplasm | Tolfenamic Acid M5A [extracellular space] <=> Tolfenamic Acid M5A [periplasm] | several | - | - | -
Glucuronate transport in via proton symport Tolfenamic Acid M5A, periplasmatic | proton [periplasm] + Tolfenamic Acid M5A [periplasm] => proton [cytosol] + Tolfenamic Acid M5A [cytosol] | several | - | - | -
Tolfenamic Acid M5B diffusion extracellular to periplasm | Tolfenamic Acid M5B [extracellular space] <=> Tolfenamic Acid M5B [periplasm] | several | - | - | -
Glucuronate transport in via proton symport Tolfenamic Acid M5B, periplasmatic | proton [periplasm] + Tolfenamic Acid M5B [periplasm] => proton [cytosol] + Tolfenamic Acid M5B [cytosol] | several | - | - | -
N-(2-Methyl-3-Chloro-5-Hydroxyphenyl)-Anthranilic Acid  diffusion extracellular to periplasm | N-(2-Methyl-3-Chloro-5-Hydroxyphenyl)-Anthranilic Acid [extracellular space] <=> N-(2-Methyl-3-Chloro-5-Hydroxyphenyl)-Anthranilic Acid [periplasm] | several | - | - | -
Glucuronate transport in via proton symport N-(2-Methyl-3-Chloro-5-Hydroxyphenyl)-Anthranilic Acid, periplasmatic | proton [periplasm] + N-(2-Methyl-3-Chloro-5-Hydroxyphenyl)-Anthranilic Acid [periplasm] => proton [cytosol] + N-(2-Methyl-3-Chloro-5-Hydroxyphenyl)-Anthranilic Acid [cytosol] | several | - | - | -
beta-glucuronidase reaction product export N-(2-Methyl-3-Chloro-5-Hydroxyphenyl)-Anthranilic Acid, periplasmatic | N-(2-Methyl-3-Chloro-5-Hydroxyphenyl)-Anthranilic Acid [cytosol] => N-(2-Methyl-3-Chloro-5-Hydroxyphenyl)-Anthranilic Acid [periplasm] | several | - | - | -
N-(2-Carboxy-3-Chlorophenyl)-Anthranilic Acid  diffusion extracellular to periplasm | N-(2-Carboxy-3-Chlorophenyl)-Anthranilic Acid [extracellular space] <=> N-(2-Carboxy-3-Chlorophenyl)-Anthranilic Acid [periplasm] | several | - | - | -
Glucuronate transport in via proton symport N-(2-Carboxy-3-Chlorophenyl)-Anthranilic Acid, periplasmatic | proton [periplasm] + N-(2-Carboxy-3-Chlorophenyl)-Anthranilic Acid [periplasm] => proton [cytosol] + N-(2-Carboxy-3-Chlorophenyl)-Anthranilic Acid [cytosol] | several | - | - | -
N-(2-Methyl-3-Chloro-4-Metoxyphenyl)-Anthranilic Acid  diffusion extracellular to periplasm | N-(2-Methyl-3-Chloro-4-Metoxyphenyl)-Anthranilic Acid [extracellular space] <=> N-(2-Methyl-3-Chloro-4-Metoxyphenyl)-Anthranilic Acid [periplasm] | several | - | - | -
Glucuronate transport in via proton symport N-(2-Methyl-3-Chloro-4-Metoxyphenyl)-Anthranilic Acid, periplasmatic | proton [periplasm] + N-(2-Methyl-3-Chloro-4-Metoxyphenyl)-Anthranilic Acid [periplasm] => proton [cytosol] + N-(2-Methyl-3-Chloro-4-Metoxyphenyl)-Anthranilic Acid [cytosol] | several | - | - | -
beta-glucuronidase reaction product export Tolfenamic Acid, periplasmatic | Tolfenamic Acid [cytosol] => Tolfenamic Acid [periplasm] | several | - | - | -
Tolfenamic Acid diffusion extracellular to periplasm | Tolfenamic Acid [extracellular space] <=> Tolfenamic Acid [periplasm] | several | - | - | -
Telmisartan Glucuronide diffusion extracellular to periplasm | Telmisartan Glucuronide [extracellular space] <=> Telmisartan Glucuronide [periplasm] | several | - | - | -
Glucuronate transport in via proton symport Telmisartan Glucuronide, periplasmatic | proton [periplasm] + Telmisartan Glucuronide [periplasm] => proton [cytosol] + Telmisartan Glucuronide [cytosol] | several | - | - | -
beta-glucuronidase reaction product export Telmisartan, periplasmatic | Telmisartan [cytosol] => Telmisartan [periplasm] | several | - | - | -
Telmisartan diffusion extracellular to periplasm | Telmisartan [extracellular space] <=> Telmisartan [periplasm] | several | - | - | -
beta-glucuronidase reaction product export thiomethyl-conjugate-acetaminophen, periplasmatic | thiomethyl-conjugate-acetaminophen [cytosol] => thiomethyl-conjugate-acetaminophen [periplasm] | several | - | - | -
thiomethyl-conjugate-acetaminophen diffusion extracellular to periplasm | thiomethyl-conjugate-acetaminophen [extracellular space] <=> thiomethyl-conjugate-acetaminophen [periplasm] | several | - | - | -
Trimethylamine N-oxide diffusion extracellular to periplasm | Trimethylamine N-oxide [extracellular space] <=> Trimethylamine N-oxide [periplasm] | several | - | - | -
trimethylamine diffusion extracellular to periplasm | trimethylamine [extracellular space] <=> trimethylamine [periplasm] | several | - | - | -
Tolcapone N-Acetyl Amino Glucuronide diffusion extracellular to periplasm | Tolcapone N-Acetyl Amino Glucuronide [extracellular space] <=> Tolcapone N-Acetyl Amino Glucuronide [periplasm] | several | - | - | -
Glucuronate transport in via proton symport Tolcapone N-Acetyl Amino Glucuronide, periplasmatic | proton [periplasm] + Tolcapone N-Acetyl Amino Glucuronide [periplasm] => proton [cytosol] + Tolcapone N-Acetyl Amino Glucuronide [cytosol] | several | - | - | -
beta-glucuronidase reaction product export Tolcapone N-Acetyl Amino Metabolite, periplasmatic | Tolcapone N-Acetyl Amino Metabolite [cytosol] => Tolcapone N-Acetyl Amino Metabolite [periplasm] | several | - | - | -
Tolcapone N-Acetyl Amino Metabolite diffusion extracellular to periplasm | Tolcapone N-Acetyl Amino Metabolite [extracellular space] <=> Tolcapone N-Acetyl Amino Metabolite [periplasm] | several | - | - | -
Tolcapone Amine Glucuronide diffusion extracellular to periplasm | Tolcapone Amine Glucuronide [extracellular space] <=> Tolcapone Amine Glucuronide [periplasm] | several | - | - | -
Glucuronate transport in via proton symport Tolcapone Amine Glucuronide, periplasmatic | proton [periplasm] + Tolcapone Amine Glucuronide [periplasm] => proton [cytosol] + Tolcapone Amine Glucuronide [cytosol] | several | - | - | -
beta-glucuronidase reaction product export Tolcapone Amine Derivative, periplasmatic | Tolcapone Amine Derivative [cytosol] => Tolcapone Amine Derivative [periplasm] | several | - | - | -
Tolcapone Amine Derivative diffusion extracellular to periplasm | Tolcapone Amine Derivative [extracellular space] <=> Tolcapone Amine Derivative [periplasm] | several | - | - | -
Tolcapone 3-Beta-D-Glucuronide diffusion extracellular to periplasm | Tolcapone 3-Beta-D-Glucuronide [extracellular space] <=> Tolcapone 3-Beta-D-Glucuronide [periplasm] | several | - | - | -
Glucuronate transport in via proton symport Tolcapone 3-Beta-D-Glucuronide, periplasmatic | proton [periplasm] + Tolcapone 3-Beta-D-Glucuronide [periplasm] => proton [cytosol] + Tolcapone 3-Beta-D-Glucuronide [cytosol] | several | - | - | -
beta-glucuronidase reaction product export Tolcapone?Ñ?è, periplasmatic | Tolcapone [cytosol] => Tolcapone [periplasm] | several | - | - | -
Tolcapone?Ñ?è diffusion extracellular to periplasm | Tolcapone [extracellular space] <=> Tolcapone [periplasm] | several | - | - | -
beta-glucuronidase reaction product export Tempol Hydroxylamine, periplasmatic | Tempol Hydroxylamine [cytosol] => Tempol Hydroxylamine [periplasm] | several | - | - | -
Tempol Hydroxylamine diffusion extracellular to periplasm | Tempol Hydroxylamine [extracellular space] <=> Tempol Hydroxylamine [periplasm] | several | - | - | -
Tempol 1-O-Glucuronide And 4-O-Glucoside diffusion extracellular to periplasm | Tempol 1-O-Glucuronide And 4-O-Glucoside [extracellular space] <=> Tempol 1-O-Glucuronide And 4-O-Glucoside [periplasm] | several | - | - | -
Glucuronate transport in via proton symport Tempol 1-O-Glucuronide And 4-O-Glucoside, periplasmatic | proton [periplasm] + Tempol 1-O-Glucuronide And 4-O-Glucoside [periplasm] => proton [cytosol] + Tempol 1-O-Glucuronide And 4-O-Glucoside [cytosol] | several | - | - | -
Tempol 4-O-Glucuronide diffusion extracellular to periplasm | Tempol 4-O-Glucuronide [extracellular space] <=> Tempol 4-O-Glucuronide [periplasm] | several | - | - | -
Glucuronate transport in via proton symport Tempol 4-O-Glucuronide, periplasmatic | proton [periplasm] + Tempol 4-O-Glucuronide [periplasm] => proton [cytosol] + Tempol 4-O-Glucuronide [cytosol] | several | - | - | -
beta-glucuronidase reaction product export Tempol 4-O-Glucoside, periplasmatic | Tempol 4-O-Glucoside [cytosol] => Tempol 4-O-Glucoside [periplasm] | several | - | - | -
Tempol 4-O-Glucoside diffusion extracellular to periplasm | Tempol 4-O-Glucoside [extracellular space] <=> Tempol 4-O-Glucoside [periplasm] | several | - | - | -
Trehalose diffusion extracellular to periplasm | Trehalose [extracellular space] <=> Trehalose [periplasm] | several | - | - | -
trehalose transport via PEP:Pyr PTS, periplasmatic | Phosphoenolpyruvate [cytosol] + Trehalose [periplasm] => Pyruvate [cytosol] + alpha,alpha-Trehalose 6-phosphate [cytosol] | several | 2.7.1.69 | - | -
L-tryptophan diffusion extracellular to periplasm | L-tryptophan [extracellular space] <=> L-tryptophan [periplasm] | several | - | - | -
L-tryptophan reversible transport via proton symport, periplasmatic | proton [periplasm] + L-tryptophan [periplasm] <=> proton [cytosol] + L-tryptophan [cytosol] | several | - | - | -
thiomethyl-sulphoxide-acetaminophen-glucuronide diffusion extracellular to periplasm | thiomethyl-sulphoxide-acetaminophen-glucuronide [extracellular space] <=> thiomethyl-sulphoxide-acetaminophen-glucuronide [periplasm] | several | - | - | -
Glucuronate transport in via proton symport thiomethyl-sulphoxide-acetaminophen-glucuronide, periplasmatic | proton [periplasm] + thiomethyl-sulphoxide-acetaminophen-glucuronide [periplasm] => proton [cytosol] + thiomethyl-sulphoxide-acetaminophen-glucuronide [cytosol] | several | - | - | -
thiosulfate(2-) diffusion extracellular to periplasm | thiosulfate(2-) [extracellular space] <=> thiosulfate(2-) [periplasm] | several | - | - | -
thiosulfate transport via ABC system, periplasmatic | ATP [cytosol] + Water [cytosol] + thiosulfate(2-) [periplasm] => ADP [cytosol] + proton [cytosol] + hydrogenphosphate [cytosol] + thiosulfate(2-) [cytosol] | several | 3.6.3.25 | - | -
tetradecanoate (n-C14:0) diffusion extracellular to periplasm | tetradecanoate (n-C14:0) [extracellular space] <=> tetradecanoate (n-C14:0) [periplasm] | several | - | - | -
Tetradecanoate transport via proton symport, periplasmatic | proton [periplasm] + tetradecanoate (n-C14:0) [periplasm] => proton [cytosol] + tetradecanoate (n-C14:0) [cytosol] | several | - | - | -
L-tyrosine diffusion extracellular to periplasm | L-tyrosine [extracellular space] <=> L-tyrosine [periplasm] | several | - | - | -
L-tyrosine reversible transport via proton symport, periplasmatic | proton [periplasm] + L-tyrosine [periplasm] <=> proton [cytosol] + L-tyrosine [cytosol] | several | - | - | -
uracil diffusion extracellular to periplasm | uracil [extracellular space] <=> uracil [periplasm] | several | - | - | -
uracil transport in via proton symport, periplasmatic | proton [periplasm] + uracil [periplasm] => proton [cytosol] + uracil [cytosol] | several | - | - | -
Uridine diffusion extracellular to periplasm | Uridine [extracellular space] <=> Uridine [periplasm] | several | - | - | -
Uridine Transport in via Proton Symport Reversible, periplasmatic | proton [periplasm] + Uridine [periplasm] <=> proton [cytosol] + Uridine [cytosol] | several | - | - | -
Uridine Transport in via Sodium Symport, periplasmatic | Sodium [periplasm] + Uridine [periplasm] => Sodium [cytosol] + Uridine [cytosol] | several | - | - | -
L-valine diffusion extracellular to periplasm | L-valine [extracellular space] <=> L-valine [periplasm] | several | - | - | -
L-valine transport via ABC system, periplasmatic | ATP [cytosol] + Water [cytosol] + L-valine [periplasm] => ADP [cytosol] + proton [cytosol] + hydrogenphosphate [cytosol] + L-valine [cytosol] | several | - | - | -
L-valine reversible transport via proton symport, periplasmatic | proton [periplasm] + L-valine [periplasm] <=> proton [cytosol] + L-valine [cytosol] | several | - | - | -
L-Valine Transport in via Sodium Symport, periplasmatic | Sodium [periplasm] + L-valine [periplasm] => Sodium [cytosol] + L-valine [cytosol] | several | - | - | -
Xanthine diffusion extracellular to periplasm | Xanthine [extracellular space] <=> Xanthine [periplasm] | several | - | - | -
xanthine transport in via proton symport, periplasmatic | proton [periplasm] + Xanthine [periplasm] => proton [cytosol] + Xanthine [cytosol] | several | - | - | -
xanthosine diffusion extracellular to periplasm | xanthosine [extracellular space] <=> xanthosine [periplasm] | several | - | - | -
Xanthosine transport via proton symport (periplasm), periplasmatic | proton [periplasm] + xanthosine [periplasm] <=> proton [cytosol] + xanthosine [cytosol] | several | - | - | -
aldehydo-D-xylose diffusion extracellular to periplasm | aldehydo-D-xylose [extracellular space] <=> aldehydo-D-xylose [periplasm] | several | - | - | -
D-xylose transport via ABC system, periplasmatic | ATP [cytosol] + Water [cytosol] + aldehydo-D-xylose [periplasm] => ADP [cytosol] + proton [cytosol] + hydrogenphosphate [cytosol] + aldehydo-D-xylose [cytosol] | several | - | - | -
D-Xylose Reversible Transport, periplasmatic | aldehydo-D-xylose [periplasm] <=> aldehydo-D-xylose [cytosol] | several | - | - | -
Zinc diffusion extracellular to periplasm | Zinc [extracellular space] <=> Zinc [periplasm] | several | - | - | -
zinc transport via ABC system, periplasmatic | ATP [cytosol] + Water [cytosol] + Zinc [periplasm] => ADP [cytosol] + proton [cytosol] + hydrogenphosphate [cytosol] + Zinc [cytosol] | several | 3.6.3.5 | - | -

Subsystem: Transport, periplasmatic